AGORA2 Bacillus cereus E33L: Xenobiotics metabolism
Organism: Bacillus cereus E33L
42 reactions and 50 genes.

1. alcophosphamide:NAD+ oxidoreductase
   Aldophosphamide + proton + Nicotinamide adenine dinucleotide - reduced <=> Alcophosphamide + Nicotinamide adenine dinucleotide  (cytosol)
   Genes: WP_000645232.1 or BF28_RS09100 or WP_000644546.1 or WP_000437349.1 or BF28_RS19840 or WP_001158495.1 or BF28_RS18060 or WP_000546075.1

2. benzene-1,4-dicarboxylate, NADH:oxygen oxidoreductase
   1,4-Benzenedicarboxylic acid + proton + Nicotinamide adenine dinucleotide - reduced + O2 => (3S,4R)-3,4-Dihydroxycyclohexa-1,5-diene-1,4-dicarboxylate + Nicotinamide adenine dinucleotide  (cytosol)
   Genes: WP_000947710.1

3. 2-carboxybenzaldehyde dehydrogenase
   Water + Nicotinamide adenine dinucleotide + o-Formylbenzoic acid <=> 2 proton + Nicotinamide adenine dinucleotide - reduced + Phthalate  (cytosol)
   Genes: BF28_RS12035 or WP_000414848.1 or WP_001290625.1 or BF28_RS19120

4. Cycloeucalenol lyase (cyclopropane-decyclizing)
   Cycloeucalenol <=> Obtusifoliol  (cytosol)
   Genes: WP_000216673.1

5. Cyclohexylamine:oxygen oxidoreductase (deaminating)
   Cyclohexylamine + Water + O2 => Cyclohexanone + Hydrogen peroxide + Ammonium  (cytosol)
   Genes: WP_001138514.1 or BF28_RS08800

6. cyclohexane-1,2-dione acylhydrolase (decyclizing)
   6-Oxohexanoate + proton <=> Cyclohexan-1,2-dione + Water  (cytosol)
   Genes: BF28_RS29730 or WP_000674014.1

7. Acetyl-CoA:chloramphenicol O3-acetyltransferase
   Acetyl-CoA + Chloramphenicol <=> Chloramphenicol 3-acetate + Coenzyme A  (cytosol)
   Genes: BF28_RS07205 or WP_000706676.1

8. cis-3-Chloro-2-propene-1-ol:NAD+ oxidoreductase
   cis-3-Chloro-2-propene-1-ol + Nicotinamide adenine dinucleotide <=> cis-3-Chloroallyl aldehyde + proton + Nicotinamide adenine dinucleotide - reduced  (cytosol)
   Genes: WP_000546075.1 or BF28_RS19840 or WP_001158495.1 or BF28_RS18060 or WP_000645232.1 or BF28_RS09100 or WP_000644546.1 or WP_000437349.1

9. Cyromazine hydrolase
   Cyclopropylmelamine + Water + proton <=> N-Cyclopropylammeline + Ammonium  (cytosol)
   Genes: BF28_RS09325

10. N-Cyclopropylammeline Hydrolase
   N-Cyclopropylammeline + Water + proton <=> N-Cyclopropylammelide + Ammonium  (cytosol)
   Genes: BF28_RS09325

11. N-Cyclopropylammelide Hydrolase
   N-Cyclopropylammelide + Water + proton <=> Cyanuric acid + Cyclopropylamine  (cytosol)
   Genes: BF28_RS09325

12. Cephalosporin-C acetylhdrolase
   Cephalosporin C + Water <=> Acetate + Deacetylcephalosporin C + proton  (cytosol)
   Genes: WP_000758829.1

13. Malonyl-CoA:3,4-dichloroaniline N-malonyltransferase
   3,4-Dichloroaniline + Malonyl-CoA <=> N-(3,4-Dichlorophenyl)-malonamate + Coenzyme A  (cytosol)
   Genes: BF28_RS13850

14. Dichloromethane chloride-lyase (chloride-hydrolysing)
   Dichloromethane + Water <=> 2 Hydrochloric Acid + formaldehyde  (cytosol)
   Genes: BF28_RS24825

15. formaldehyde:NAD+ oxidoreductase (mycothiol-formylating)
   formaldehyde + Mycothiol + Nicotinamide adenine dinucleotide <=> proton + Nicotinamide adenine dinucleotide - reduced + S-Formylmycothiol  (cytosol)
   Genes: WP_000414848.1 or WP_001290625.1 or BF28_RS19120 or BF28_RS12035

16. 5,6-dihydro-5-fluorouracil amidohydrolase
   5,6-Dihydro-5-fluorouracil + Water <=> alpha-Fluoro-beta-ureidopropionic acid + proton  (cytosol)
   Genes: BF28_RS19995 or BF28_RS01385

17. 5-deoxy-5-fluorocytidine aminohydrolase
   5-Deoxy-5-fluorocytidine + Water + proton <=> 5-Deoxy-5-fluorouridine + Ammonium  (cytosol)
   Genes: BF28_RS10065

18. S-adenosyl-L-methionine:erythromycin-D 3-O-methyltransferase
   S-Adenosyl-L-homocysteine + Erythromycin B + proton <=> S-Adenosyl-L-methionine + Erythromycin D  (cytosol)
   Genes: WP_000428861.1 or BF28_RS24775

19. S-adenosyl-L-methionine:erythromycin-C 3-O-methyltransferase
   S-Adenosyl-L-homocysteine + Erythromycin A + proton <=> S-Adenosyl-L-methionine + Erythromycin C  (cytosol)
   Genes: BF28_RS24775 or WP_000428861.1

20. ATP:5-fluorodeoxyuridine 5-phosphotransferase
   5-Fluorodeoxyuridine + ATP <=> 5-Fluorodeoxyuridine monophosphate + ADP  (cytosol)
   Genes: WP_000380510.1

21. 5-fluorouridine monophosphate:diphosphate phospho-alpha-D-ribosyl-transferase
   5-Fluorouracil + proton + 5-Phospho-alpha-D-ribose 1-diphosphate <=> 5-Fluorouridine monophosphate + Diphosphate  (cytosol)
   Genes: BF28_RS29320 or WP_000879029.1

22. ATP:guanidinoethyyl-methyl-phosphate phosphotransferase
   ATP + Guanidinoethyl methyl phosphate <=> ADP + proton + N-Phosphoguanidinoethyl methyl phosphate  (cytosol)
   Genes: BF28_RS11060

23. 2-hydroxybiphenyl-2-sulfinate sulfohydrolase
   Water + 2-(2-Hydroxyphenyl)benzenesulfinate <=> 2-Hydroxybiphenyl + proton + Sulfite  (cytosol)
   Genes: WP_000415205.1 or WP_001044733.1 or BF28_RS10945

24. Trichloroethanol:NAD+ Oxidoreductase, EC 1.1.1.1
   Chloral Hydrate + proton + Nicotinamide adenine dinucleotide - reduced => Trichloroethanol + Water + Nicotinamide adenine dinucleotide  (cytosol)
   Genes: WP_000546075.1 or WP_001158495.1 or BF28_RS19840 or BF28_RS18060 or WP_000644546.1 or WP_000437349.1 or BF28_RS09100 or WP_000645232.1

25. 4-Hydroxymethylsalicylaldehyde: NAD+ Oxidoreductase
   2-Hydroxy-4-hydroxymethyl-benzaldehyde + Water + Nicotinamide adenine dinucleotide <=> 4-Hydroxymethylsalicylate + 2 proton + Nicotinamide adenine dinucleotide - reduced  (cytosol)
   Genes: WP_001290625.1 or BF28_RS19120 or WP_000414848.1 or BF28_RS12035

26. 1-Hydroxy-2-naphthaldehyde: NAD+ Oxidoreductase
   1-Hydroxy-2-naphthaldehyde + Water + Nicotinamide adenine dinucleotide <=> 1-Hydroxy-2-naphthoate + 2 proton + Nicotinamide adenine dinucleotide - reduced  (cytosol)
   Genes: BF28_RS19120 or WP_001290625.1 or WP_000414848.1 or BF28_RS12035

27. 4-hydroxy-5-phenyltetrahydro-1,3-oxazin-2-one:NAD+ oxidoreductase
   4-Hydroxy-5-phenyltetrahydro-1,3-oxazin-2-one + Nicotinamide adenine dinucleotide <=> 5-Phenyl-1,3-oxazinane-2,4-dione + proton + Nicotinamide adenine dinucleotide - reduced  (cytosol)
   Genes: WP_000645232.1 or WP_000437349.1 or BF28_RS09100 or WP_000644546.1 or BF28_RS19840 or WP_001158495.1 or BF28_RS18060 or WP_000546075.1

28. Isopenicillin N epimerase?è
   Isopenicillin N <=> Penicillin N  (cytosol)
   Genes: WP_001025579.1 or WP_000868746.1

29. ATP:5-methyldeoxycytidine-5-phosphate phosphotransferase
   ATP + Deoxy-5-methylcytidylate <=> 5-Methyldeoxycytidine diphosphate + ADP  (cytosol)
   Genes: WP_000042663.1 or WP_001248054.1

30. 3-Methylsalicylaldehyde: NAD+ Oxidoreductase
   Water + 2-Hydroxy-3-methylbenzaldehyde + Nicotinamide adenine dinucleotide <=> 3-Methylsalicylate + 2 proton + Nicotinamide adenine dinucleotide - reduced  (cytosol)
   Genes: BF28_RS19120 or WP_001290625.1 or WP_000414848.1 or BF28_RS12035

31. 6-mercaptopurin:oxygen oxidoreductase
   Thiopurine + 2 Water + 2 O2 => 6-Thiourate + 2 Hydrogen peroxide  (cytosol)
   Genes: WP_000939604.1

32. 1-Naphthaldehyde: NAD+ Oxidoreductase
   1-Naphthaldehyde + Water + Nicotinamide adenine dinucleotide <=> alpha-Naphthoic acid + 2 proton + Nicotinamide adenine dinucleotide - reduced  (cytosol)
   Genes: BF28_RS12035 or BF28_RS19120 or WP_001290625.1 or WP_000414848.1

33. 2-Naphthaldehyde: NAD+ Oxidoreductase
   2-Naphthaldehyde + Water + Nicotinamide adenine dinucleotide <=> beta-Naphthoic acid + 2 proton + Nicotinamide adenine dinucleotide - reduced  (cytosol)
   Genes: BF28_RS12035 or WP_000414848.1 or WP_001290625.1 or BF28_RS19120

34. Penicillin hydrolase
   Water + Penicillin <=> proton + Penicilloic acid  (cytosol)
   Genes: BF28_RS19995 or BF28_RS01385

35. Penicillin G Hydrolase
   Water + Penicillin G => Benzylpenicilloic acid + proton  (cytosol)
   Genes: BF28_RS01385 or BF28_RS19995

36. Paraoxon Hydrolase
   Water + Paraoxon <=> 4-nitrophenolate + Diethylphosphoric acid + proton  (cytosol)
   Genes: BF28_RS24195 or WP_000687373.1

37. Parathion Hydrolase
   Water + Parathion <=> 4-nitrophenolate + Diethylthiophosphoric acid + proton  (cytosol)
   Genes: BF28_RS24195 or WP_000687373.1

38. 2-phenyl-1,3-propanediol monocarbamate:NAD+ oxidoreductase
   2-Phenyl-1,3-propanediol monocarbamate + Nicotinamide adenine dinucleotide <=> 3-Carbamoyl-2-phenylpropionaldehyde + proton + Nicotinamide adenine dinucleotide - reduced  (cytosol)
   Genes: WP_000546075.1 or WP_001158495.1 or BF28_RS19840 or BF28_RS18060 or WP_000645232.1 or WP_000644546.1 or WP_000437349.1 or BF28_RS09100

39. ATP:streptomycin 6-phosphotransferase
   ATP + Streptomycin <=> ADP + Streptomycin 6-phosphate  (cytosol)
   Genes: BF28_RS03365 or BF28_RS03370

40. trans-3-Chloro-2-propene-1-ol:NAD+ oxidoreductase
   Nicotinamide adenine dinucleotide + trans-3-Chloro-2-propene-1-ol <=> proton + Nicotinamide adenine dinucleotide - reduced + trans-3-Chloroallyl aldehyde  (cytosol)
   Genes: WP_000546075.1 or BF28_RS18060 or BF28_RS19840 or WP_001158495.1 or WP_000644546.1 or WP_000437349.1 or BF28_RS09100 or WP_000645232.1

41. 6-thioinosine 5-monophosphate:NAD+ oxidoreductase
   6-Thioinosine 5-monophosphate + Water + Nicotinamide adenine dinucleotide <=> 6-Thioxanthine 5-monophosphate + proton + Nicotinamide adenine dinucleotide - reduced  (cytosol)
   Genes: WP_000264079.1

42. ATP:viomycin O-phosphotransferase
   ATP + Viomycin <=> ADP + proton + O-Phosphoviomycin  (cytosol)
   Genes: WP_000977678.1 or WP_000085798.1 or WP_000715480.1 or BF28_RS09450

Genes: WP_000645232.1, BF28_RS09100, WP_000644546.1, WP_000437349.1, BF28_RS19840, WP_001158495.1, BF28_RS18060, WP_000546075.1, WP_000947710.1, BF28_RS12035, WP_000414848.1, WP_001290625.1, BF28_RS19120, WP_000216673.1, WP_001138514.1, BF28_RS08800, BF28_RS29730, WP_000674014.1, BF28_RS07205, WP_000706676.1, BF28_RS09325, WP_000758829.1, BF28_RS13850, BF28_RS24825, BF28_RS19995, BF28_RS01385, BF28_RS10065, WP_000428861.1, BF28_RS24775, WP_000380510.1, BF28_RS29320, WP_000879029.1, BF28_RS11060, WP_000415205.1, WP_001044733.1, BF28_RS10945, WP_001025579.1, WP_000868746.1, WP_000042663.1, WP_001248054.1, WP_000939604.1, BF28_RS24195, WP_000687373.1, BF28_RS03365, BF28_RS03370, WP_000264079.1, WP_000977678.1, WP_000085798.1, WP_000715480.1, BF28_RS09450